Cardiolipin Biosynthesis CL(i-12:0/17:0/20:0/23:0) (SMP0302702)

Organism: Mus musculus
Category: Metabolite Pathway / Metabolic

Summary:
Cardiolipin (CL) is an important component of the inner mitochondrial membrane where it constitutes about 20% of the total lipid composition. It is essential for the optimal function of numerous enzymes that are involved in mitochondrial energy metabolism (Wikipedia). Cardiolipin biosynthesis occurs mainly in the mitochondria, but there also exists an alternative synthesis route for CDP-diacylglycerol that takes place in the endoplasmic reticulum. This second route may supplement this pathway. All membrane-localized enzymes are coloured dark green in the image. First, dihydroxyacetone phosphate (or glycerone phosphate) from glycolysis is used by the cytosolic enzyme glycerol-3-phosphate dehydrogenase [NAD(+)] to synthesize sn-glycerol 3-phosphate. Second, the mitochondrial outer membrane enzyme glycerol-3-phosphate acyltransferase esterifies an acyl-group to the sn-1 position of sn-glycerol 3-phosphate to form 1-acyl-sn-glycerol 3-phosphate (lysophosphatidic acid or LPA). Third, the enzyme 1-acyl-sn-glycerol-3-phosphate acyltransferase converts LPA into phosphatidic acid (PA or 1,2-diacyl-sn-glycerol 3-phosphate) by esterifying an acyl-group to the sn-2 position of the glycerol backbone. PA is then transferred to the inner mitochondrial membrane to continue cardiolipin synthesis. Fourth, magnesium-dependent phosphatidate cytidylyltransferase catalyzes the conversion of PA into CDP-diacylglycerol. Fifth, CDP-diacylglycerol--glycerol-3-phosphate 3-phosphatidyltransferase synthesizes phosphatidylglycerophosphate (PGP). Sixth, phosphatidylglycerophosphatase and protein-tyrosine phosphatase dephosphorylates PGP to form phosphatidylglycerol (PG). Last, cardiolipin synthase catalyzes the synthesis of cardiolipin by transferring a phosphatidyl group from a second CDP-diacylglycerol to PG. It requires a divalent metal cation cofactor.

References:
PMID 3027100, PMID 3755721, PMID 3015943, PMID 1721057, PMID 16682971, PMID 16141072